A KEGG organism pathway
Organism: Enterocloster bolteae (Prokaryotes > Bacteria > Clostridia > Enterocloster) (part 1 of 2)
Genes are placed on KEGG's reference pathway by orthology. The organism may not use every step.

Reaction sequence 1:
Step 1: beta-D-Glucose 6-phosphate <=> D-Glucono-1,5-lactone 6-phosphate. beta-D-Glucose 6-phosphate + NADP+ <=> D-Glucono-1,5-lactone 6-phosphate + NADPH + H+ (R02736, EC 1.1.1.363, 1.1.1.49). Catalysed by glucose-6-phosphate 1-dehydrogenase: zwf (CGC65_02865). Alternatively: beta-D-Glucose 6-phosphate + NAD+ <=> D-Glucono-1,5-lactone 6-phosphate + NADH + H+ (R10907, EC 1.1.1.363). Catalysed by glucose-6-phosphate 1-dehydrogenase: zwf.
Step 2: D-Glucono-1,5-lactone 6-phosphate <=> 6-Phospho-D-gluconate. D-Glucono-1,5-lactone 6-phosphate + H2O <=> 6-Phospho-D-gluconate (R02035, EC 3.1.1.31). Catalysed by 6-phosphogluconolactonase: CGC65_00465, CGC65_02875, CGC65_04130, CGC65_28835.
Step 3: 6-Phospho-D-gluconate <=> D-Ribulose 5-phosphate. 6-Phospho-D-gluconate + NADP+ <=> D-Ribulose 5-phosphate + CO2 + NADPH + H+ (R01528, EC 1.1.1.44). Catalysed by 6-phosphogluconate dehydrogenase: CGC65_02870. Alternatively: 6-Phospho-D-gluconate + NAD+ <=> D-Ribulose 5-phosphate + CO2 + NADH + H+ (R10221, EC 1.1.1.343). Catalysed by 6-phosphogluconate dehydrogenase: CGC65_02870.
Step 4: D-Ribulose 5-phosphate <=> D-Xylulose 5-phosphate (R01529, EC 5.1.3.1). Catalysed by ribulose-phosphate 3-epimerase: CGC65_03740, rpe (CGC65_09820), CGC65_16740.
Step 5: From the product of step 3: D-Ribulose 5-phosphate <=> D-Ribose 5-phosphate. D-Ribose 5-phosphate <=> D-Ribulose 5-phosphate (R01056, EC 5.3.1.6). Catalysed by ribose 5-phosphate isomerase A: CGC65_02860; ribose 5-phosphate isomerase B: CGC65_08180.
Step 6: D-Ribose 5-phosphate + D-Xylulose 5-phosphate <=> Sedoheptulose 7-phosphate + D-Glyceraldehyde 3-phosphate. Sedoheptulose 7-phosphate + D-Glyceraldehyde 3-phosphate <=> D-Ribose 5-phosphate + D-Xylulose 5-phosphate (R01641, EC 2.2.1.1). Catalysed by transketolase: CGC65_05330, CGC65_05335, CGC65_06865, CGC65_06870, CGC65_11820, CGC65_11825, tkt (CGC65_21940), CGC65_23390, CGC65_23395.
Step 7: Sedoheptulose 7-phosphate + D-Glyceraldehyde 3-phosphate <=> D-Erythrose 4-phosphate + D-Fructose 6-phosphate (R08575, EC 2.2.1.2). Catalysed by transaldolase: fsa (CGC65_28985).
Step 8: D-Erythrose 4-phosphate + D-Xylulose 5-phosphate <=> D-Fructose 6-phosphate + D-Glyceraldehyde 3-phosphate. D-Fructose 6-phosphate + D-Glyceraldehyde 3-phosphate <=> D-Erythrose 4-phosphate + D-Xylulose 5-phosphate (R01067, EC 2.2.1.1). Catalysed by transketolase: CGC65_05330, CGC65_05335, CGC65_06865, CGC65_06870, CGC65_11820, CGC65_11825, tkt, CGC65_23390, CGC65_23395.
Step 9: D-Fructose 6-phosphate <=> alpha-D-Glucose 6-phosphate. alpha-D-Glucose 6-phosphate <=> D-Fructose 6-phosphate (R13199, EC 5.3.1.9). Catalysed by glucose-6-phosphate isomerase: CGC65_01685.
Step 10: alpha-D-Glucose 6-phosphate <=> beta-D-Glucose 6-phosphate (R02739, EC 5.3.1.9). Catalysed by glucose-6-phosphate isomerase: CGC65_01685.

Reaction sequence 2:
Step 1: D-Galacturonate <=> D-Tagaturonate (R01983, EC 5.3.1.12). Catalysed by glucuronate isomerase: CGC65_17585, CGC65_19415.
Step 2: D-Tagaturonate <=> D-Altronate. D-Altronate + NAD+ <=> D-Tagaturonate + NADH + H+ (R02555, EC 1.1.1.58). Catalysed by tagaturonate reductase: CGC65_04695, CGC65_26700.
Step 3: D-Altronate <=> 2-Dehydro-3-deoxy-D-gluconate. D-Altronate <=> 2-Dehydro-3-deoxy-D-gluconate + H2O (R01540, EC 4.2.1.7). Catalysed by altronate hydrolase: CGC65_04700, CGC65_09785, CGC65_17575; altronate dehydratase large subunit: CGC65_19425.
Step 4: 2-Dehydro-3-deoxy-D-gluconate <=> 2-Dehydro-3-deoxy-6-phospho-D-gluconate. ATP + 2-Dehydro-3-deoxy-D-gluconate <=> ADP + 2-Dehydro-3-deoxy-6-phospho-D-gluconate (R01541, EC 2.7.1.45). Catalysed by 2-dehydro-3-deoxygluconokinase: CGC65_17555, CGC65_17560.
Step 5: 2-Dehydro-3-deoxy-6-phospho-D-gluconate <=> Pyruvate + D-Glyceraldehyde 3-phosphate. 2-Dehydro-3-deoxy-6-phospho-D-gluconate <=> D-Glyceraldehyde 3-phosphate + Pyruvate (R05605, EC 4.1.2.14). Catalysed by 2-dehydro-3-deoxyphosphogluconate aldolase / (4S)-4-hydroxy-2-oxoglutarate aldolase: CGC65_09800, CGC65_17565, CGC65_22170, CGC65_25080, CGC65_29235.

Reaction sequence 3:
Step 1: Acetyl-CoA <=> Acetyl phosphate. Acetyl-CoA + Orthophosphate <=> CoA + Acetyl phosphate (R00230, EC 2.3.1.8). Catalysed by phosphate acetyltransferase: pta (CGC65_15645); putative phosphotransacetylase: CGC65_05150, CGC65_23895.
Step 2: Acetyl phosphate <=> Acetate. ATP + Acetate <=> ADP + Acetyl phosphate (R00315, EC 2.7.2.1). Catalysed by acetate kinase: CGC65_15640.

Reaction sequence 4 (genes listed for only part of it):
Step 1: CO2 + D-Ribulose 1,5-bisphosphate <=> 3-Phospho-D-glycerate. Reaction R00024. No gene is listed for this step.
Step 2: 3-Phospho-D-glycerate <=> 3-Phospho-D-glyceroyl phosphate. ATP + 3-Phospho-D-glycerate <=> ADP + 3-Phospho-D-glyceroyl phosphate (R01512, EC 2.7.2.3). Catalysed by phosphoglycerate kinase: pgk (CGC65_10410).
Step 3: 3-Phospho-D-glyceroyl phosphate <=> D-Glyceraldehyde 3-phosphate. D-Glyceraldehyde 3-phosphate + Orthophosphate + NAD+ <=> 3-Phospho-D-glyceroyl phosphate + NADH + H+ (R01061, EC 1.2.1.12). Catalysed by glyceraldehyde 3-phosphate dehydrogenase (phosphorylating): gap (CGC65_10405).
Step 4: D-Glyceraldehyde 3-phosphate <=> Glycerone phosphate (R01015, EC 5.3.1.1). Catalysed by triosephosphate isomerase (TIM): CGC65_10415, CGC65_25550.
Step 5: D-Glyceraldehyde 3-phosphate + Glycerone phosphate <=> D-Fructose 1,6-bisphosphate. D-Fructose 1,6-bisphosphate <=> Glycerone phosphate + D-Glyceraldehyde 3-phosphate (R01068, EC 4.1.2.13). Catalysed by fructose-bisphosphate aldolase, class I: CGC65_12300; fructose-bisphosphate aldolase, class II: CGC65_02430, CGC65_02460, CGC65_02465, CGC65_02975, CGC65_15750, CGC65_19045, CGC65_20175, CGC65_21420, CGC65_25560, fba (CGC65_27150), CGC65_28215.
Step 6: D-Fructose 1,6-bisphosphate <=> D-Fructose 6-phosphate. D-Fructose 1,6-bisphosphate + H2O <=> D-Fructose 6-phosphate + Orthophosphate (R00762, EC 3.1.3.11). Catalysed by fructose-1,6-bisphosphatase III: CGC65_04850, CGC65_15865.
Step 7: D-Fructose 6-phosphate + D-Glyceraldehyde 3-phosphate <=> D-Erythrose 4-phosphate + D-Xylulose 5-phosphate. Reaction R01067 (CGC65_05330, CGC65_05335, CGC65_06865, CGC65_06870, CGC65_11820, CGC65_11825, tkt, CGC65_23390, CGC65_23395), as in step 8 of reaction sequence 1.
Step 8: D-Erythrose 4-phosphate + Glycerone phosphate <=> Sedoheptulose 1,7-bisphosphate. Sedoheptulose 1,7-bisphosphate <=> Glycerone phosphate + D-Erythrose 4-phosphate (R01829, EC 4.1.2.13). Catalysed by fructose-bisphosphate aldolase, class I: CGC65_12300; fructose-bisphosphate aldolase, class II: CGC65_02430, CGC65_02460, CGC65_02465, CGC65_02975, CGC65_15750, CGC65_19045, CGC65_20175, CGC65_21420, CGC65_25560, fba, CGC65_28215.
Step 9: From the product of step 7: D-Erythrose 4-phosphate + D-Fructose 6-phosphate <=> Sedoheptulose 7-phosphate + D-Glyceraldehyde 3-phosphate. Reaction R08575 (fsa), as in step 7 of reaction sequence 1.
Step 10: From the product of step 8: Sedoheptulose 1,7-bisphosphate <=> Sedoheptulose 7-phosphate. Reaction R01845. No gene is listed for this step.
Step 11: Sedoheptulose 7-phosphate + D-Glyceraldehyde 3-phosphate <=> D-Ribose 5-phosphate + D-Xylulose 5-phosphate. Reaction R01641 (CGC65_05330, CGC65_05335, CGC65_06865, CGC65_06870, CGC65_11820, CGC65_11825, tkt, CGC65_23390, CGC65_23395), as in step 6 of reaction sequence 1.
Step 12: D-Ribose 5-phosphate <=> D-Ribulose 5-phosphate. Reaction R01056 (CGC65_02860, CGC65_08180), as in step 5 of reaction sequence 1.
Step 13: From the product of step 11: D-Xylulose 5-phosphate <=> D-Ribulose 5-phosphate. Reaction R01529 (CGC65_03740, rpe, CGC65_16740), as in step 4 of reaction sequence 1.
Step 14: D-Ribulose 5-phosphate <=> D-Ribulose 1,5-bisphosphate. Reaction R01523. No gene is listed for this step.

Reaction sequence 5 (genes listed for only part of it):
Step 1: CO2 <=> CO. CO + H2O + 2 Oxidized ferredoxin <=> CO2 + 2 Reduced ferredoxin + 2 H+ (R07157, EC 1.2.7.4). Catalysed by anaerobic carbon-monoxide dehydrogenase iron sulfur subunit: CGC65_03950; anaerobic carbon-monoxide dehydrogenase catalytic subunit: cooS (CGC65_03955), cooS (CGC65_24000).
Step 2: From the substrate of step 1: CO2 <=> Formate. Reaction R00134 or R12754. No gene is listed for this step.
Step 3: Formate + Tetrahydrofolate <=> 10-Formyltetrahydrofolate. Tetrahydrofolate + Formate + ATP <=> ADP + Orthophosphate + 10-Formyltetrahydrofolate (R00943, EC 6.3.4.3). Catalysed by formate--tetrahydrofolate ligase: CGC65_16825, CGC65_24075.
Step 4: 10-Formyltetrahydrofolate <=> 5,10-Methenyltetrahydrofolate. 5,10-Methenyltetrahydrofolate + H2O <=> 10-Formyltetrahydrofolate + H+ (R01655, EC 3.5.4.9). Catalysed by methylenetetrahydrofolate dehydrogenase (NADP+) / methenyltetrahydrofolate cyclohydrolase: CGC65_22375, CGC65_24060.
Step 5: 5,10-Methenyltetrahydrofolate <=> 5,10-Methylenetetrahydrofolate. 5,10-Methylenetetrahydrofolate + NADP+ <=> 5,10-Methenyltetrahydrofolate + NADPH (R01220, EC 1.5.1.5). Catalysed by methylenetetrahydrofolate dehydrogenase (NADP+) / methenyltetrahydrofolate cyclohydrolase: CGC65_22375, CGC65_24060.
Step 6: 5,10-Methylenetetrahydrofolate <=> 5-Methyltetrahydrofolate. 5-Methyltetrahydrofolate + NAD+ <=> 5,10-Methylenetetrahydrofolate + NADH + H+ (R07168, EC 1.5.1.54). Catalysed by methylenetetrahydrofolate reductase (NADH): metF (CGC65_10060), metF (CGC65_17935).
Step 7: CO + 5-Methyltetrahydrofolate <=> Tetrahydrofolate + Acetyl-CoA. Reaction R02289 then R08433 or R10243. No gene is listed for this step.

Reaction sequence 6 (genes listed for only part of it):
Step 1: Acetyl-CoA <=> Pyruvate. 2 Reduced ferredoxin + Acetyl-CoA + CO2 + 2 H+ <=> 2 Oxidized ferredoxin + Pyruvate + CoA (R01196, EC 1.2.7.1, 1.2.7.11). Catalysed by pyruvate ferredoxin oxidoreductase alpha subunit: porA (CGC65_18960); pyruvate ferredoxin oxidoreductase beta subunit: CGC65_18955; pyruvate ferredoxin oxidoreductase delta subunit: CGC65_18965; pyruvate ferredoxin oxidoreductase gamma subunit: CGC65_18970; 2-oxoglutarate/2-oxoacid ferredoxin oxidoreductase subunit alpha: CGC65_05625, CGC65_18865, CGC65_22825; 2-oxoglutarate/2-oxoacid ferredoxin oxidoreductase subunit beta: CGC65_05620, CGC65_18860, CGC65_22820; pyruvate-ferredoxin/flavodoxin oxidoreductase: nifJ (CGC65_17360).
Step 2: Pyruvate <=> Oxaloacetate. Reaction R00344. No gene is listed for this step.
Step 3: Oxaloacetate <=> (S)-Malate. Reaction R00342. No gene is listed for this step.
Step 4: (S)-Malate <=> Fumarate. (S)-Malate <=> Fumarate + H2O (R01082, EC 4.2.1.2). Catalysed by fumarate hydratase subunit alpha: CGC65_00040; fumarate hydratase subunit beta: CGC65_00045.
Step 5: Fumarate <=> Succinate. Fumarate + Coenzyme M + Coenzyme B <=> Succinate + Coenzyme M 7-mercaptoheptanoylthreonine-phosphate heterodisulfide (R10660, EC 1.3.4.1). Catalysed by fumarate reductase (CoM/CoB) subunit A: CGC65_22960; fumarate reductase (CoM/CoB) subunit B: CGC65_07300.
Step 6: Succinate <=> Succinyl-CoA. Reaction R00405. No gene is listed for this step.
Step 7: Succinyl-CoA <=> 2-Oxoglutarate. 2 Reduced ferredoxin + Succinyl-CoA + CO2 + 2 H+ <=> 2 Oxidized ferredoxin + 2-Oxoglutarate + CoA (R01197, EC 1.2.7.11, 1.2.7.3). Catalysed by 2-oxoglutarate/2-oxoacid ferredoxin oxidoreductase subunit alpha: CGC65_05625, CGC65_18865, CGC65_22825; 2-oxoglutarate/2-oxoacid ferredoxin oxidoreductase subunit beta: CGC65_05620, CGC65_18860, CGC65_22820; 2-oxoglutarate ferredoxin oxidoreductase subunit delta: CGC65_05630, CGC65_18870, CGC65_22830; 2-oxoglutarate ferredoxin oxidoreductase subunit gamma: CGC65_05615, CGC65_18855, CGC65_22815.

Reaction sequence 7 (genes listed for only part of it):
Step 1: D-Ribulose 5-phosphate + Formaldehyde <=> D-arabino-Hex-3-ulose 6-phosphate. Reaction R05338. No gene is listed for this step.
Step 2: D-arabino-Hex-3-ulose 6-phosphate <=> D-Fructose 6-phosphate (R05339, EC 5.3.1.27). Catalysed by 6-phospho-3-hexuloisomerase: hxlB (CGC65_09840).
Step 3: D-Fructose 6-phosphate <=> D-Fructose 1,6-bisphosphate. ATP + D-Fructose 6-phosphate <=> ADP + D-Fructose 1,6-bisphosphate (R00756, EC 2.7.1.11). Catalysed by 6-phosphofructokinase 1: pfkA (CGC65_17205); ATP-dependent phosphofructokinase / diphosphate-dependent phosphofructokinase: CGC65_00650, CGC65_12715, CGC65_12745, CGC65_21215, CGC65_25555, CGC65_25825.
Step 4: D-Fructose 1,6-bisphosphate <=> D-Glyceraldehyde 3-phosphate. Reaction R01068 (CGC65_12300, CGC65_02430, CGC65_02460, CGC65_02465, CGC65_02975, CGC65_15750, CGC65_19045, CGC65_20175, CGC65_21420, CGC65_25560, fba, CGC65_28215), as in step 5 of reaction sequence 4.

Further reactions:
  Acetyl-CoA <=> Malonyl-CoA. ATP + Acetyl-CoA + HCO3- <=> ADP + Orthophosphate + Malonyl-CoA (R00742, EC 6.4.1.2). Catalysed by acetyl-CoA carboxylase, biotin carboxylase subunit: accC (CGC65_00415); acetyl-CoA carboxylase biotin carboxyl carrier protein: accB (CGC65_00405).
  (S)-Methylmalonyl-CoA <=> (R)-Methylmalonyl-CoA. (R)-Methylmalonyl-CoA <=> (S)-Methylmalonyl-CoA (R02765, EC 5.1.99.1). Catalysed by methylmalonyl-CoA/ethylmalonyl-CoA epimerase: CGC65_24785.
  Acetoacetyl-CoA <=> Acetyl-CoA. 2 Acetyl-CoA <=> CoA + Acetoacetyl-CoA (R00238, EC 2.3.1.9). Catalysed by acetyl-CoA C-acetyltransferase: CGC65_01230, CGC65_20165, CGC65_24795.
  4-Hydroxy-2-oxopentanoate <=> Pyruvate + Acetaldehyde. Acetaldehyde + Pyruvate <=> 4-Hydroxy-2-oxopentanoate (R00750, EC 4.1.3.39). Catalysed by 4-hydroxy 2-oxovalerate aldolase: CGC65_13155.
  Acetaldehyde <=> Acetyl-CoA. Acetaldehyde + CoA + NAD+ <=> Acetyl-CoA + NADH + H+ (R00228, EC 1.2.1.10). Catalysed by acetaldehyde dehydrogenase / alcohol dehydrogenase: CGC65_30515.
  Acetyl-CoA <=> Pyruvate. Pyruvate + CoA + Oxidized flavodoxin <=> Acetyl-CoA + CO2 + Reduced flavodoxin (R10866, EC 1.2.8.1). Catalysed by pyruvate-ferredoxin/flavodoxin oxidoreductase: nifJ.
  Pyruvate <=> Phosphoenolpyruvate. ATP + Pyruvate + Orthophosphate <=> AMP + Phosphoenolpyruvate + Diphosphate (R00206, EC 2.7.9.1). Catalysed by pyruvate, orthophosphate dikinase: ppdK (CGC65_06240).
  2-Oxoglutarate <=> Isocitrate. Isocitrate + NADP+ <=> 2-Oxoglutarate + CO2 + NADPH + H+ (R00267, EC 1.1.1.42). Catalysed by isocitrate dehydrogenase: CGC65_30340.
  (2S)-Ethylmalonyl-CoA <=> (2R)-Ethylmalonyl-CoA (R09979, EC 5.1.99.1). Catalysed by methylmalonyl-CoA/ethylmalonyl-CoA epimerase: CGC65_24785.
  Oxaloacetate + Acetyl-CoA <=> Citrate. Citrate + CoA <=> Acetyl-CoA + H2O + Oxaloacetate (R00351, EC 2.3.3.5). Catalysed by 2-methylcitrate synthase: CGC65_15380, CGC65_17440.
  Isocitrate <=> Oxalosuccinate. Isocitrate + NADP+ <=> Oxalosuccinate + NADPH + H+ (R01899, EC 1.1.1.42). Catalysed by isocitrate dehydrogenase: CGC65_30340.
  Oxalosuccinate <=> 2-Oxoglutarate. Oxalosuccinate <=> 2-Oxoglutarate + CO2 (R00268, EC 1.1.1.42). Catalysed by isocitrate dehydrogenase: CGC65_30340.
  2-Oxoglutarate <=> L-Glutamate. L-Glutamate + NADP+ + H2O <=> 2-Oxoglutarate + Ammonia + NADPH + H+ (R00248, EC 1.4.1.13, 1.4.1.3, 1.4.1.4). Catalysed by glutamate dehydrogenase (NAD(P)+): CGC65_23065, CGC65_28175, CGC65_30360; glutamate dehydrogenase (NADP+): CGC65_30460; glutamate synthase (NADPH) large chain: CGC65_18055; glutamate synthase (NADPH) small chain: gltA (CGC65_08360), CGC65_10225, CGC65_18050.
  L-Lysine <=> D-Lysine (R00460, EC 5.1.1.10). Catalysed by amino-acid racemase: CGC65_17295.
  Glycine <=> L-Serine. 5,10-Methylenetetrahydrofolate + Glycine + H2O <=> Tetrahydrofolate + L-Serine (R00945, EC 2.1.2.1). Catalysed by glycine hydroxymethyltransferase: glyA (CGC65_05265), glyA (CGC65_10720).
  Hydroxypyruvate <=> D-Glycerate. D-Glycerate + NAD+ <=> Hydroxypyruvate + NADH + H+ (R01388, EC 1.1.1.29). Catalysed by glycerate dehydrogenase: CGC65_05350, CGC65_11765, CGC65_11835, CGC65_18365, CGC65_28295.
  D-Glycerate <=> 2-Phospho-D-glycerate. D-Glycerate + ATP <=> 2-Phospho-D-glycerate + ADP (R08572, EC 2.7.1.165). Catalysed by glycerate 2-kinase: CGC65_04970, CGC65_05275; glycerate 2-kinase: CGC65_05060.
  2-Phospho-D-glycerate <=> Phosphoenolpyruvate. 2-Phospho-D-glycerate <=> Phosphoenolpyruvate + H2O (R00658, EC 4.2.1.11). Catalysed by enolase 1/2/3: CGC65_05065, CGC65_20735.
  4-Methylbenzyl alcohol <=> p-Tolualdehyde. 4-Methylbenzyl alcohol + NAD+ <=> p-Tolualdehyde + NADH + H+ (R05282, EC 1.1.1.90). Catalysed by aryl-alcohol dehydrogenase: CGC65_21125.
  2-Methylbenzyl alcohol <=> 2-Methylbenzaldehyde. 2-Methylbenzyl alcohol + NAD+ <=> 2-Methylbenzaldehyde + NADH + H+ (R05348, EC 1.1.1.90). Catalysed by aryl-alcohol dehydrogenase: CGC65_21125.
  3-Methylbenzyl alcohol <=> 3-Methylbenzaldehyde. 3-Methylbenzyl alcohol + NAD+ <=> 3-Methylbenzaldehyde + NADH + H+ (R05347, EC 1.1.1.90). Catalysed by aryl-alcohol dehydrogenase: CGC65_21125.
  Phenylacetic acid <=> Phenylacetyl-CoA. ATP + Phenylacetic acid + CoA <=> AMP + Diphosphate + Phenylacetyl-CoA (R02539, EC 6.2.1.30). Catalysed by phenylacetate-CoA ligase: CGC65_24665, CGC65_24680, CGC65_27175.
  (3S)-3-Hydroxyadipyl-CoA <=> 3-Oxoadipyl-CoA. (3S)-3-Hydroxyadipyl-CoA + NAD+ <=> 3-Oxoadipyl-CoA + NADH + H+ (R06941, EC 1.1.1.157). Catalysed by 3-hydroxybutyryl-CoA dehydrogenase: CGC65_00470, CGC65_23775.
  5-Formyl-5,6,7,8-tetrahydromethanopterin <=> 5,10-Methenyltetrahydromethanopterin. 5,10-Methenyltetrahydromethanopterin + H2O <=> 5-Formyl-5,6,7,8-tetrahydromethanopterin + H+ (R03464, EC 3.5.4.27). Catalysed by methenyltetrahydromethanopterin cyclohydrolase: CGC65_05105.
  Maleamate <=> Maleic acid. Maleic acid + Ammonia <=> Maleamate + H2O (R03540, EC 3.5.1.107). Catalysed by maleamate amidohydrolase: CGC65_18555.
  (2R)-O-Phospho-3-sulfolactate <=> (2R)-3-Sulfolactate. (2R)-O-Phospho-3-sulfolactate + H2O <=> (2R)-3-Sulfolactate + Orthophosphate (R05789, EC 3.1.3.71). Catalysed by 2-phosphosulfolactate phosphatase: CGC65_22770.
  D-Galactonate <=> 2-Dehydro-3-deoxy-D-galactonate. D-Galactonate <=> 2-Dehydro-3-deoxy-D-galactonate + H2O (R03033, EC 4.2.1.6). Catalysed by galactonate dehydratase: CGC65_12480, CGC65_18770, CGC65_20530, CGC65_20535.
  L-Aspartate <=> 4-Phospho-L-aspartate. ATP + L-Aspartate <=> ADP + 4-Phospho-L-aspartate (R00480, EC 2.7.2.4). Catalysed by aspartate kinase: CGC65_04060, CGC65_12775.
  4-Phospho-L-aspartate <=> L-Aspartate 4-semialdehyde. L-Aspartate 4-semialdehyde + Orthophosphate + NADP+ <=> 4-Phospho-L-aspartate + NADPH + H+ (R02291, EC 1.2.1.11). Catalysed by aspartate-semialdehyde dehydrogenase: asd (CGC65_15820).
  L-Xylulose 5-phosphate <=> L-Ribulose 5-phosphate. L-Ribulose 5-phosphate <=> L-Xylulose 5-phosphate (R03244, EC 5.1.3.22). Catalysed by L-ribulose-5-phosphate 3-epimerase: CGC65_03745.
  L-Ribulose 5-phosphate <=> D-Xylulose 5-phosphate (R05850, EC 5.1.3.4). Catalysed by L-ribulose-5-phosphate 4-epimerase: CGC65_03750, CGC65_20020.
  Oxaloacetate <=> Phosphoenolpyruvate. ATP + Oxaloacetate <=> ADP + Phosphoenolpyruvate + CO2 (R00341, EC 4.1.1.49). Catalysed by phosphoenolpyruvate carboxykinase (ATP): pckA (CGC65_12100).
  Sulfite <=> Hydrogen sulfide. Hydrogen sulfide + 3 NADP+ + 3 H2O <=> Sulfite + 3 NADPH + 3 H+ (R00858, EC 1.8.1.2). Catalysed by anaerobic sulfite reductase subunit C: asrC (CGC65_12255); anaerobic sulfite reductase subunit A: CGC65_12245; anaerobic sulfite reductase subunit B: CGC65_12250.
  Benzyl alcohol <=> Benzaldehyde. Benzyl alcohol + NAD+ <=> Benzaldehyde + NADH + H+ (R01763, EC 1.1.1.90). Catalysed by aryl-alcohol dehydrogenase: CGC65_21125.
  Acetaldehyde <=> Acetate. Acetaldehyde + NAD+ + H2O <=> Acetate + NADH + H+ (R00710, EC 1.2.1.3). Catalysed by aldehyde dehydrogenase (NAD+): CGC65_02880.
  Acetylene <=> Ethylene. Acetylene + Reduced ferredoxin + 2 H+ + ATP + H2O <=> Ethylene + Oxidized ferredoxin + ADP + Orthophosphate (R05496, EC 1.18.6.1). Catalysed by nitrogenase iron protein NifH: CGC65_01890, CGC65_09530.
  Ethylene glycol <=> Glycolaldehyde. Ethylene glycol + NAD+ <=> Glycolaldehyde + NADH + H+ (R01781, EC 1.1.1.77). Catalysed by lactaldehyde reductase: CGC65_21450.
  Glycolate <=> Glyoxylate. Glycolate + NAD+ <=> Glyoxylate + NADH + H+ (R00717, EC 1.1.1.29). Catalysed by glycerate dehydrogenase: CGC65_05350, CGC65_11765, CGC65_11835, CGC65_18365, CGC65_28295.
  Pyruvate <=> Phosphoenolpyruvate. ATP + Pyruvate <=> ADP + Phosphoenolpyruvate (R00200, EC 2.7.1.40). Catalysed by pyruvate kinase: pyk (CGC65_05400).
  Pyruvate <=> Acetyl-CoA. Pyruvate + CoA + NAD+ <=> Acetyl-CoA + CO2 + NADH + H+ (R00209, EC 1.2.1.104). Catalysed by dihydrolipoyl dehydrogenase: lpdA (CGC65_05135), lpdA (CGC65_10745), lpdA (CGC65_24080), lpdA (CGC65_25375), lpdA (CGC65_29370); pyruvate dehydrogenase E2 component (dihydrolipoyllysine-residue acetyltransferase): CGC65_05120.
  Pyruvate <=> Acetyl-CoA. Acetyl-CoA + Formate <=> CoA + Pyruvate (R00212, EC 2.3.1.54). Catalysed by formate C-acetyltransferase: pflB (CGC65_28105).
  Pyruvate + Succinate semialdehyde <=> 2,4-Dihydroxyhept-2-enedioate. Succinate semialdehyde + Pyruvate <=> 2,4-Dihydroxyhept-2-enedioate (R01647, EC 4.1.2.52). Catalysed by 4-hydroxy-2-oxoheptanedioate aldolase: CGC65_08265, CGC65_12650.

Name of this pathway: Microbial metabolism in diverse environments - Enterocloster bolteae
KEGG pathway cbol01120
Class: Pathway map
